Cardiolipin Biosynthesis CL(11:0/12:0/i-21:0/25:0) (SMP0224977, PW226671)

Organism: Homo sapiens
Category: Metabolite Pathway / Metabolic

Description:
Cardiolipin (CL) is an important component of the inner mitochondrial membrane where it constitutes about 20% of the total lipid composition. It is essential for the optimal function of numerous enzymes that are involved in mitochondrial energy metabolism (Wikipedia). Cardiolipin biosynthesis occurs mainly in the mitochondria, but there also exists an alternative synthesis route for CDP-diacylglycerol that takes place in the endoplasmic reticulum. This second route may supplement this pathway. All membrane-localized enzymes are coloured dark green in the image. First, dihydroxyacetone phosphate (or glycerone phosphate) from glycolysis is used by the cytosolic enzyme glycerol-3-phosphate dehydrogenase [NAD(+)] to synthesize sn-glycerol 3-phosphate. Second, the mitochondrial outer membrane enzyme glycerol-3-phosphate acyltransferase esterifies an acyl-group to the sn-1 position of sn-glycerol 3-phosphate to form 1-acyl-sn-glycerol 3-phosphate (lysophosphatidic acid or LPA). Third, the enzyme 1-acyl-sn-glycerol-3-phosphate acyltransferase converts LPA into phosphatidic acid (PA or 1,2-diacyl-sn-glycerol 3-phosphate) by esterifying an acyl-group to the sn-2 position of the glycerol backbone. PA is then transferred to the inner mitochondrial membrane to continue cardiolipin synthesis. Fourth, magnesium-dependent phosphatidate cytidylyltransferase catalyzes the conversion of PA into CDP-diacylglycerol. Fifth, CDP-diacylglycerol--glycerol-3-phosphate 3-phosphatidyltransferase synthesizes phosphatidylglycerophosphate (PGP). Sixth, phosphatidylglycerophosphatase and protein-tyrosine phosphatase dephosphorylates PGP to form phosphatidylglycerol (PG). Last, cardiolipin synthase catalyzes the synthesis of cardiolipin by transferring a phosphatidyl group from a second CDP-diacylglycerol to PG. It requires a divalent metal cation cofactor.

References:
PMID 16678169, PMID 21173190, PMID 22409430, PMID 18238778, PMID 16460752, PMID 24549054, PMID 7772607, PMID 14702039, PMID 17974005